AGORA2 Escherichia coli NCCP15657: genome-scale metabolic model of Escherichia coli NCCP15657 (version 2.01)
AGORA2 reconstructs the metabolism of human-associated microbes: drafts from KBase/ModelSEED refined with the DEMETER pipeline (Heinken et al. 2023, PMID 36658342).

The model has 3616 reactions, 3123 metabolites and 1392 genes. Metabolites by compartment: cytosol 1999, extracellular space 562, periplasm 562.

Subsystems (reactions, genes):
- Transport, periplasmatic: 1155, 0
- Exchange/demand reaction: 582, 115
- Glycerophospholipid metabolism: 208, 73
- Drug metabolism: 184, 3
- Fatty acid synthesis: 132, 13
- Nucleotide interconversion: 87, 75
- Arginine and proline metabolism: 44, 64
- Cell wall biosynthesis: 39, 37
- Reactions with no subsystem: 39, 18
- Glycolysis/gluconeogenesis: 38, 68
- Pyruvate metabolism: 35, 69
- Xenobiotics metabolism: 35, 41
- Valine, leucine, and isoleucine metabolism: 33, 40
- Phenylalanine metabolism: 33, 40
- Pentose and glucuronate interconversions: 32, 48
- Fructose and mannose metabolism: 32, 49
- Pentose phosphate pathway: 31, 38
- Lipopolysaccharide biosynthesis: 31, 31
- Methionine and cysteine metabolism: 29, 39
- Folate metabolism: 29, 33
- Ubiquinone and other terpenoid-quinone biosynthesis: 28, 17
- Starch and sucrose metabolism: 27, 35
- Citric acid cycle: 26, 39
- Flavonoid, isoflavonoid, and polyphenol metabolism: 23, 21
- Pyrimidine synthesis: 23, 23
- Glycine, serine, alanine, and threonine metabolism: 22, 40
- Fatty acid oxidation: 22, 25
- Lysine metabolism: 21, 24
- Vitamin B12 metabolism: 21, 14
- NAD metabolism: 21, 27
- Glyoxylate and dicarboxylate metabolism: 20, 43
- Terpenoid backbone biosynthesis: 20, 16
- Biotin metabolism: 19, 12
- Tyrosine metabolism: 18, 31
- Tryptophan metabolism: 18, 28
- Peptide metabolism: 18, 9
- Purine catabolism: 17, 25
- Aminosugar metabolism: 17, 30
- Pyrimidine catabolism: 16, 18
- Propanoate metabolism: 16, 29
- Miscellaneous: 16, 31
- Histidine metabolism: 16, 18
- Vitamin B6 metabolism: 15, 24
- Vitamin B2 metabolism: 15, 17
- Thiamine metabolism: 15, 22
- Galactose metabolism: 15, 21
- CoA synthesis: 13, 11
- Glutamate metabolism: 13, 21
- Sulfur metabolism: 13, 21
- Purine synthesis: 13, 13
- Alanine and aspartate metabolism: 12, 18
- Glutathione metabolism: 11, 23
- Inositol phosphate metabolism: 11, 10
- Butanoate metabolism: 10, 12
- Sphingolipid metabolism: 10, 6
- Urea cycle: 9, 19
- Heme synthesis: 9, 10
- Ascorbate and aldarate metabolism: 8, 13
- Beta-alanine metabolism: 8, 18
- N-glycan degradation: 7, 7
- Nitrogen metabolism: 7, 6
- Aminobenzoate degradation: 6, 7
- Bile acid metabolism: 6, 3
- Plant polysaccharide degradation: 6, 8
- Nucleotide sugar metabolism: 6, 15
- Others: 6, 8
- Vitamin A metabolism: 6, 14
- Methane metabolism: 5, 6
- O-glycan degradation: 5, 3
- Unassigned: 5, 11
- Nucleotide salvage pathway: 4, 6
- Phenylpropanoid biosynthesis: 4, 2
- Cholesterol metabolism: 4, 4
- Squalene and cholesterol synthesis: 4, 8
- Geraniol degradation: 4, 10
- Fluorobenzoate degradation: 3, 1
- Benzoate degradation: 3, 2
- Tetrahydrobiopterin metabolism: 3, 2
- Fatty acid biosynthesis: 3, 3
- ROS detoxification: 3, 9
- Zeatin biosynthesis: 2, 2
- Toluene degradation: 2, 4
- Atrazine degradation: 2, 2
- Oxidative phosphorylation: 2, 3
- Steroid metabolism: 2, 5
- Biosynthesis of siderophore group nonribosomal peptides: 2, 2
- Primary amine metabolism: 2, 2
- Diterpenoid biosynthesis: 2, 1
- tRNA Charging: 2, 3
- Taurine and hypotaurine metabolism: 2, 6
- Histone phosphorylation: 2, 5
- Limonene and pinene degradation: 2, 3
- Naphthalene degradation: 2, 2
- CoA catabolism: 2, 3
- Carbon fixation pathways in prokaryotes: 1, 4
- Glycine, serine and threonine metabolism: 1, 1
- Transport, extracellular: 1, 0
- C5-branched dibasic acid metabolism: 1, 2
- Nicotine degradation: 1, 1
- Heparan sulfate degradation: 1, 2
- Glycosphingolipid metabolism: 1, 1
- Arachidonic acid metabolism: 1, 2
- D-Arginine and D-ornithine metabolism: 1, 2
- Cyanoamino acid metabolism: 1, 3
- Lipoate metabolism: 1, 2
- Carbon fixation in photosynthetic organisms: 1, 1
- Isoquinoline alkaloid biosynthesis: 1, 1
- Selenoamino acid metabolism: 1, 3
- Bile acid synthesis: 1, 8